# Cardiolipin Biosynthesis CL(11:0/a-13:0/i-14:0/a-21:0) (SMP0185969)

Organism: Homo sapiens
Category: Metabolite Pathway / Metabolic

## Summary
Cardiolipin (CL) is an important component of the inner mitochondrial membrane where it constitutes about 20% of the total lipid composition. It is essential for the optimal function of numerous enzymes that are involved in mitochondrial energy metabolism (Wikipedia). Cardiolipin biosynthesis occurs mainly in the mitochondria, but there also exists an alternative synthesis route for CDP-diacylglycerol that takes place in the endoplasmic reticulum. This second route may supplement this pathway. All membrane-localized enzymes are coloured dark green in the image. First, dihydroxyacetone phosphate (or glycerone phosphate) from glycolysis is used by the cytosolic enzyme glycerol-3-phosphate dehydrogenase [NAD(+)] to synthesize sn-glycerol 3-phosphate. Second, the mitochondrial outer membrane enzyme glycerol-3-phosphate acyltransferase esterifies an acyl-group to the sn-1 position of sn-glycerol 3-phosphate to form 1-acyl-sn-glycerol 3-phosphate (lysophosphatidic acid or LPA). Third, the enzyme 1-acyl-sn-glycerol-3-phosphate acyltransferase converts LPA into phosphatidic acid (PA or 1,2-diacyl-sn-glycerol 3-phosphate) by esterifying an acyl-group to the sn-2 position of the glycerol backbone. PA is then transferred to the inner mitochondrial membrane to continue cardiolipin synthesis. Fourth, magnesium-dependent phosphatidate cytidylyltransferase catalyzes the conversion of PA into CDP-diacylglycerol. Fifth, CDP-diacylglycerol--glycerol-3-phosphate 3-phosphatidyltransferase synthesizes phosphatidylglycerophosphate (PGP). Sixth, phosphatidylglycerophosphatase and protein-tyrosine phosphatase dephosphorylates PGP to form phosphatidylglycerol (PG). Last, cardiolipin synthase catalyzes the synthesis of cardiolipin by transferring a phosphatidyl group from a second CDP-diacylglycerol to PG. It requires a divalent metal cation cofactor.

## Reactions among these elements
1. Dihydroxyacetone phosphate + NADH => Glycerol 3-phosphate + NAD; catalyst: Glycerol-3-phosphate dehydrogenase [NAD(+)], cytoplasmic (GPD1)

## Proteins
Glycerol-3-phosphate dehydrogenase [NAD(+)], cytoplasmic (GPD1, P21695); 1-Acyl-sn-glycerol-3-phosphate acyltransferase epsilon (AGPAT5, Q9NUQ2); Phosphatidate cytidylyltransferase 2 (CDS2, O95674); CDP-diacylglycerol--glycerol-3-phosphate 3-phosphatidyltransferase, mitochondrial (PGS1, Q32NB8); Phosphatidylglycerophosphatase and protein-tyrosine phosphatase 1 (PTPMT1, Q8WUK0); Cardiolipin synthase (CRLS1, Q9UJA2); Glycerol-3-phosphate acyltransferase

## Genes in the diagram
GPAM

## Metabolites
Anteisotridecanoyl-CoA; CDP-DG(i-14:0/a-21:0); Coenzyme A; Cytidine monophosphate; Cytidine triphosphate; Dihydroxyacetone phosphate; Glycerol 3-phosphate; Hydrogen Ion; NAD; NADH; PG(16:0/16:0); Phosphate; Pyrophosphate; Undecanoyl-CoA; Water

## References
PMID 16678169, PMID 21173190, PMID 22409430, PMID 16460752, PMID 24549054, PMID 7772607, PMID 14702039, PMID 17974005